One subsystem of GCA_900637515.1 (dienerlab/2026_strain_course), a genome-scale metabolic model of an organism or community that the file does not name: 4 reactions and 3 genes.

1. ATP phosphohydrolase (protein-secreting), EC 7.1.2.2
   H2O + ATP → Phosphate + H+ + ADP  (cytosol)
   Genes: LR134375_1_1586

2. UTP:ammonia ligase(ADP-forming), EC 6.3.4.2
   NH3 + ATP + UTP → Phosphate + 2 H+ + ADP + CTP  (cytosol)
   Genes: LR134375_1_1647

3. UTP:L-glutamine amido-ligase (ADP-forming), EC 6.3.4.2
   H2O + ATP + L-Glutamine + UTP → Phosphate + 2 H+ + ADP + L-Glutamate + CTP  (cytosol)
   Genes: LR134375_1_1647

4. dCDP nucleotidohydrolase, EC 3.6.1.9, 3.6.1.12, 3.6.1.65
   H2O + dCDP → Phosphate + 2 H+ + dCMP  (cytosol)
   Genes: LR134375_1_437

Genes: LR134375_1_1586, LR134375_1_1647, LR134375_1_437

Subsystem: UTP and CTP dephosphorylation I